Pyruvate metabolism in Staphylococcus aureus subsp aureus M1015
Subsystem of AGORA2 Staphylococcus aureus subsp aureus M1015, a genome-scale metabolic model of Staphylococcus aureus subsp aureus M1015, version 2.01. It holds 22 reactions and 26 genes.

reaction | equation | compartment | EC | gene rule | PMID
AACGLYDH: aldehyde dehydrogenase (aminoacetaldehyde, nad[c]) | Aminoacetaldehyde + Water + Nicotinamide adenine dinucleotide <-> Glycine + 2 proton + Nicotinamide adenine dinucleotide - reduced | cytosol | 1.2.1.3 | SAVG_RS12675 or SAVG_RS13595 | -
ACTD: acetoin dehydrogenase | (R)-Acetoin + Nicotinamide adenine dinucleotide -> Diacetyl + proton + Nicotinamide adenine dinucleotide - reduced | cytosol | 1.1.1.5 | SAVG_RS16825 | -
AKGS: 2-Oxogluterate synthase | Carbon dioxide + Nicotinamide adenine dinucleotide - reduced + Succinyl-CoA -> 2-Oxoglutarate + Coenzyme A + Nicotinamide adenine dinucleotide | cytosol | 1.2.4.2, 1.8.1.4, 2.3.1.61 | SAVG_RS09775 or SAVG_RS09770 | -
ALCD19: alcohol dehydrogenase (glycerol) | D-Glyceraldehyde + proton + Nicotinamide adenine dinucleotide - reduced <-> Glycerol + Nicotinamide adenine dinucleotide | cytosol | 1.1.1.1 | SAVG_RS06065 or SAVG_RS16935 | -
DHAPT: Dihydroxyacetone phosphotransferase | glycerone + Phosphoenolpyruvate -> Dihydroxyacetone phosphate + Pyruvate | cytosol | 2.7.1.121 | SAVG_RS06295 or SAVG_RS06295 or SAVG_RS06290 or SAVG_RS06285 | -
LDH_D: D-Lactate Dehydrogenase | D-lactate + Nicotinamide adenine dinucleotide <-> proton + Nicotinamide adenine dinucleotide - reduced + Pyruvate | cytosol | 1.1.1.28 | SAVG_RS15540 or SAVG_RS15710 | -
PFL: pyruvate formate lyase | Coenzyme A + Pyruvate -> Acetyl-CoA + Formate | cytosol | 2.3.1.54 | SAVG_RS17270 or SAVG_RS17275 | -
ACALD: acetaldehyde dehydrogenase (acetylating) | Acetaldehyde + Coenzyme A + Nicotinamide adenine dinucleotide <-> Acetyl-CoA + proton + Nicotinamide adenine dinucleotide - reduced | cytosol | 1.2.1.10 | SAVG_RS16935 | -
ACCOACL: Acetyl-CoA:carbon-dioxide ligase (ADP-forming) | Acetyl-CoA + Carboxybiotin-carboxyl-carrier protein -> Holocarboxylase (biotin covalent bound to Lys residue of apoC) + Malonyl-CoA | cytosol | 6.4.1.2 | SAVG_RS11435 and SAVG_RS11440 | -
PTAr: phosphotransacetylase | Acetyl-CoA + hydrogenphosphate <-> Acetyl phosphate + Coenzyme A | cytosol | 2.3.1.8 | SAVG_RS05980 | -
ACKr: acetate kinase | Acetate + ATP <-> Acetyl phosphate + ADP | cytosol | 2.7.2.1 | SAVG_RS11490 | -
ACYP_2: acylphosphatase (2) | Acetyl phosphate + Water -> Acetate + proton + hydrogenphosphate | cytosol | 3.6.1.7 | SAVG_RS09730 | -
POX: pyruvate oxidase | Water + Pyruvate + Ubiquinone-8 -> Acetate + Carbon dioxide + Ubiquinol-8 | cytosol | 1.2.2.2 | SAVG_RS15605 or SAVG_RS15605 | -
PYRDC: pyruvate decarboxylase | proton + Pyruvate -> Acetaldehyde + Carbon dioxide | cytosol | 4.1.1.1 | SAVG_RS17130 | -
GLYOX: Hydroxyacylglutathione Hydrolase | Water + (R)-S-lactoylglutathionate(1-) -> Reduced glutathione + proton + D-lactate | cytosol | 3.1.2.6 | SAVG_RS10735 | -
D_LACD: D-Lactate dehydrogenase irreversible | 2 Ferricytochrome c + D-lactate -> 2 Ferrocytochrome C + 2 proton + Pyruvate | cytosol | 1.1.2.4, 1.1.2.5 | SAVG_RS15710 or SAVG_RS15540 | -
LDH_D2: D-lactate dehydrogenase | D-lactate + Ubiquinone-8 -> Pyruvate + Ubiquinol-8 | cytosol | 1.1.2.4 | SAVG_RS15540 or SAVG_RS15710 | -
LCADi: Lactaldehyde Dehydrogenase | Water + (S)-lactaldehyde + Nicotinamide adenine dinucleotide -> 2 proton + L-lactate + Nicotinamide adenine dinucleotide - reduced | cytosol | 1.2.1.22 | SAVG_RS17030 | -
L_LACD: L-Lactate dehydrogenase, irreversible | 2 Ferricytochrome c + L-lactate -> 2 Ferrocytochrome C + 2 proton + Pyruvate | cytosol | - | SAVG_RS15900 or SAVG_RS17350 | -
L_LACD2: L-Lactate dehydrogenase (ubiquinone) | L-lactate + Ubiquinone-8 -> Pyruvate + Ubiquinol-8 | cytosol | 1.1.2.3 | SAVG_RS15900 or SAVG_RS17350 | -
L_LACD3: L-Lactate dehydrogenase (menaquinone) | L-lactate + Menaquinone 8 -> Menaquinol 8 + Pyruvate | cytosol | 1.1.2.3 | SAVG_RS17350 or SAVG_RS15900 | -
ME2: Malic Enzyme (NADP) | L-malate + Nicotinamide adenine dinucleotide phosphate -> Carbon dioxide + Nicotinamide adenine dinucleotide phosphate - reduced + Pyruvate | cytosol | 1.1.1.40 | SAVG_RS11445 | -